KBase model GCF_000013365.1: Reactions with no subsystem (part 1 of 2)
Organism: Rhodopseudomonas palustris HaA2
223 reactions and 235 genes.

- ATP + CoA + fa6 => PPi + AMP + fa6coa in the cytosol. FACOAL160(ISO) (EC 6.2.1.3), encoded by RPB_RS01665 and RPB_RS07855 and RPB_RS20515 and RPB_RS10570 and RPB_RS05040 and RPB_RS09410 and RPB_RS21290 and RPB_RS06780 and RPB_RS15515 and RPB_RS16445 and RPB_RS23655 and RPB_RS18150 and RPB_RS08465 and RPB_RS13230 and RPB_RS18165 and RPB_RS05825 and RPB_RS20555 and RPB_RS08795.
- fa6coa + 1-isohexadecanoyl-sn-glycerol 3-phosphate => CoA + H+ + 1,2-diisohexadecanoyl-sn-glycerol 3-phosphate in the cytosol. isohexadecanoyl-1-acylglycerol-3-phosphate O-acyltransferase (EC 2.3.1.51), encoded by RPB_RS04255 and RPB_RS06505.
- CTP + 1,2-diisohexadecanoyl-sn-glycerol 3-phosphate <=> PPi + H+ + CDP-1,2-diisohexadecanoylglycerol in the cytosol. isohexadecanoyl-phosphatidate cytidylyltransferase (EC 2.7.7.41), encoded by RPB_RS14220.
- L-Serine + CDP-1,2-diisohexadecanoylglycerol => CMP + 2 H+ + Diisohexadecanoylphosphatidylserine in the cytosol. isohexadecanoyl-CDPdiacylglycerol-serine O-phosphatidyltransferase (EC 2.7.8.8), encoded by RPB_RS16990.
- 2 H+ + Diisohexadecanoylphosphatidylserine <=> CO2 + Diisohexadecanoylphosphatidylethanolamine in the cytosol. isohexadecanoyl-phosphatidylserine decarboxylase (EC 4.1.1.65), encoded by RPB_RS16995.
- Glycerol-3-phosphate + CDP-1,2-diisohexadecanoylglycerol <=> CMP + Diisohexadecanoylphosphatidylglycerophosphate in the cytosol. isohexadecanoyl-CDPdiacylglycerol:sn-glycerol-3-phosphate 3-phosphatidyltransferase (EC 2.7.8.5), encoded by RPB_RS05940 and RPB_RS12535.
- H2O + Diisohexadecanoylphosphatidylglycerophosphate => Phosphate + H+ + Diisohexadecanoylphosphatidylglycerol in the cytosol. isohexadecanoyl-Phosphatidylglycerophosphate phosphohydrolase (EC 3.1.3.27), encoded by RPB_RS14700.
- ATP + 1,2-Diisohexadecanoyl-sn-glycerol <=> ADP + 1,2-diisohexadecanoyl-sn-glycerol 3-phosphate in the cytosol. isohexadecanoyl-Diacylglycerol kinase (EC 2.7.1.107), encoded by RPB_RS17060.
- Glycerol-3-phosphate + fa6coa => CoA + 1-isohexadecanoyl-sn-glycerol 3-phosphate in the cytosol. isohexadecanoyl-glycerol-3-phosphate O-acyltransferase (EC 2.3.1.15), encoded by RPB_RS12200 and RPB_RS13350.
- CoA + 2 H+ + 14-methyl-pentadecanoyl-ACP <=> fa6coa + ACP in the cytosol. 14-methyl-pentadecanoyl-ACP:[acyl-carrier-protein] transferase (EC 2.3.1.0), encoded by RPB_RS12415.
- CoA + Myristoyl-ACP <=> Myristoyl-CoA + ACP in the cytosol. [Acyl-carrier-protein] acetyltransferase, encoded by RPB_RS12415.
- Glycerol-3-phosphate + Myristoyl-CoA => CoA + 1-tetradecanoyl-sn-glycerol 3-phosphate in the cytosol. myristoyl-glycerol-3-phosphate O-acyltransferase (EC 2.3.1.15), encoded by RPB_RS12200 and RPB_RS13350.
- H+ + Myristoyl-CoA + 1-tetradecanoyl-sn-glycerol 3-phosphate => CoA + 1,2-ditetradecanoyl-sn-glycerol 3-phosphate in the cytosol. myristoyl-1-acylglycerol-3-phosphate O-acyltransferase (EC 2.3.1.51), encoded by RPB_RS04255 and RPB_RS06505.
- CoA + H+ + Octodecanoyl-ACP <=> strcoa + ACP in the cytosol. stearyl-ACP:[acyl-carrier-protein] transferase (EC 2.3.1.3), encoded by RPB_RS12415.
- H+ + strcoa + 1-octadecanoyl-sn-glycerol 3-phosphate => CoA + 1,2-dioctadecanoyl-sn-glycerol 3-phosphate in the cytosol. stearoyl-1-acylglycerol-3-phosphate O-acyltransferase (EC 2.3.1.51), encoded by RPB_RS04255 and RPB_RS06505.
- CoA + 2 H+ + 13-methyl-tetra-decanoyl-ACP <=> fa3coa + ACP in the cytosol. 13-methyl-tetra-decanoyl-ACP:[acyl-carrier-protein] transferase (EC 2.3.1.0), encoded by RPB_RS12415.
- Glycerol-3-phosphate + fa3coa => CoA + 1-isopentadecanoyl-sn-glycerol 3-phosphate in the cytosol. isopentadecanoyl-glycerol-3-phosphate O-acyltransferase (EC 2.3.1.15), encoded by RPB_RS12200 and RPB_RS13350.
- fa3coa + 1-isopentadecanoyl-sn-glycerol 3-phosphate => CoA + H+ + 1,2-diisopentadecanoyl-sn-glycerol 3-phosphate in the cytosol. isopentadecanoyl-1-acylglycerol-3-phosphate O-acyltransferase (EC 2.3.1.51), encoded by RPB_RS04255 and RPB_RS06505.
- ATP + 1,2-Diisopentadecanoyl-sn-glycerol <=> ADP + 1,2-diisopentadecanoyl-sn-glycerol 3-phosphate in the cytosol. isopentadecanoyl-Diacylglycerol kinase (EC 2.7.1.107), encoded by RPB_RS17060.
- CTP + 1,2-diisopentadecanoyl-sn-glycerol 3-phosphate <=> PPi + H+ + CDP-1,2-diisopentadecanoylglycerol in the cytosol. isopentadecanoyl-phosphatidate cytidylyltransferase (EC 2.7.7.41), encoded by RPB_RS14220.
- Glycerol-3-phosphate + CDP-1,2-diisopentadecanoylglycerol <=> CMP + Diisopentadecanoylphosphatidylglycerophosphate in the cytosol. isopentadecanoyl-CDPdiacylglycerol:sn-glycerol-3-phosphate 3-phosphatidyltransferase (EC 2.7.8.5), encoded by RPB_RS05940 and RPB_RS12535.
- H2O + Diisopentadecanoylphosphatidylglycerophosphate => Phosphate + H+ + Diisopentadecanoylphosphatidylglycerol in the cytosol. isopentadecanoyl-Phosphatidylglycerophosphate phosphohydrolase (EC 3.1.3.27), encoded by RPB_RS14700.
- L-Serine + CDP-1,2-diisopentadecanoylglycerol => CMP + 2 H+ + Diisopentadecanoylphosphatidylserine in the cytosol. isopentadecanoyl-CDPdiacylglycerol-serine O-phosphatidyltransferase (EC 2.7.8.8), encoded by RPB_RS16990.
- 2 H+ + Diisopentadecanoylphosphatidylserine <=> CO2 + Diisopentadecanoylphosphatidylethanolamine in the cytosol. isopentadecanoyl-phosphatidylserine decarboxylase (EC 4.1.1.65), encoded by RPB_RS16995.
- 2-Methylbutyryl-CoA + ACP <=> CoA + H+ + 2-methylbutyryl-ACP in the cytosol. 2-methylbutanoyl-CoA:[acyl-carrier-protein] transferase (EC 2.3.1.0), encoded by RPB_RS12415.
- Malonyl-acyl-carrierprotein- + 2-methylbutyryl-ACP => CO2 + ACP + 4-methyl-3-oxo-hexanoyl-ACP in the cytosol. 4-methyl-3-oxo-hexanoyl-ACP:malonyl-[acyl-carrier-protein] C-acyltransferase (decarboxylating) (EC 2.3.1.0), encoded by RPB_RS12430 and RPB_RS13355 and RPB_RS16940 and RPB_RS20775.
- Isobutyryl-CoA + ACP <=> CoA + H+ + isobutyryl-ACP in the cytosol. 2-methylpropionyl-CoA:[acyl-carrier-protein] transferase (EC 2.3.1.0), encoded by RPB_RS12415.
- Malonyl-acyl-carrierprotein- + isobutyryl-ACP => CO2 + ACP + 4-methyl-3-oxo-pentanoyl-ACP in the cytosol. 2-methylpropionyl-ACP:malonyl-[acyl-carrier-protein] C-acyltransferase (decarboxylating) (EC 2.3.1.0), encoded by RPB_RS12430 and RPB_RS16940 and RPB_RS13355 and RPB_RS20775.
- CoA + 2 H+ + 14-methyl-hexa-decanoyl-ACP <=> fa12coa + ACP in the cytosol. 14-methyl-hexa-decanoyl-ACP:[acyl-carrier-protein] transferase (EC 2.3.1.0), encoded by RPB_RS12415.
- fa12coa + 1-anteisoheptadecanoyl-sn-glycerol 3-phosphate => CoA + H+ + 1,2-dianteisoheptadecanoyl-sn-glycerol 3-phosphate in the cytosol. anteisoheptadecanoyl-1-acylglycerol-3-phosphate O-acyltransferase (EC 2.3.1.51), encoded by RPB_RS04255 and RPB_RS06505.
- ATP + 1,2-Dianteisoheptadecanoyl-sn-glycerol <=> ADP + 1,2-dianteisoheptadecanoyl-sn-glycerol 3-phosphate in the cytosol. anteisoheptadecanoyl-Diacylglycerol kinase (EC 2.7.1.107), encoded by RPB_RS17060.
- CTP + 1,2-dianteisoheptadecanoyl-sn-glycerol 3-phosphate <=> PPi + H+ + CDP-1,2-dianteisoheptadecanoylglycerol in the cytosol. anteisoheptadecanoyl-phosphatidate cytidylyltransferase (EC 2.7.7.41), encoded by RPB_RS14220.
- L-Serine + CDP-1,2-dianteisoheptadecanoylglycerol => CMP + 2 H+ + Dianteisoheptadecanoylphosphatidylserine in the cytosol. anteisoheptadecanoyl-CDPdiacylglycerol-serine O-phosphatidyltransferase (EC 2.7.8.8), encoded by RPB_RS16990.
- 2 H+ + Dianteisoheptadecanoylphosphatidylserine <=> CO2 + Dianteisoheptadecanoylphosphatidylethanolamine in the cytosol. anteisoheptadecanoyl-phosphatidylserine decarboxylase (EC 4.1.1.65), encoded by RPB_RS16995.
- 35.5403 H2O + 40.1102 ATP + 0.00309647 NAD + 0.00309647 NADP + 0.00309647 CoA + 0.00309647 FAD + 0.00309647 Pyridoxal phosphate + 0.00309647 S-Adenosyl-L-methionine + 0.219088 L-Glutamate + 0.00309647 Heme + 0.00309647 Mn2+ + 0.50987 Glycine + 0.00309647 Zn2+ + 0.427934 L-Alanine + 0.135407 GTP + 0.285438 L-Lysine + 0.200831 L-Aspartate + 0.00309647 GSH + 0.00309647 Sulfate + 0.246697 L-Arginine + 0.0841036 CTP + 0.219088 L-Glutamine + 0.179456 L-Serine + 0.00309647 TPP + 0.00309647 Cu2+ + 0.127801 L-Methionine + 0.0908319 UTP + 0.00309647 Ca2+ + 0.0472019 L-Tryptophan + 0.154519 L-Phenylalanine + 0.120677 L-Tyrosine + 0.0761465 L-Cysteine + 0.00309647 Tetrahydrofolate + 0.00309647 Cl- + 0.375389 L-Leucine + 0.0108923 dATP + 0.00309647 Putrescine + 0.0792636 L-Histidine + 0.184355 L-Proline + 0.200831 L-Asparagine + 0.00309647 Co2+ + 0.352233 L-Valine + 0.211073 L-Threonine + 0.00309647 Calomide + 0.00309647 10-Formyltetrahydrofolate + 0.00309647 K+ + 0.00309647 Riboflavin + 0.0211438 dGTP + 0.00309647 Mg + 0.00309647 Spermidine + 0.241799 L-Isoleucine + 0.00309647 5-Methyltetrahydrofolate + 0.0211438 dCTP + 0.0108923 TTP + 0.00309647 Siroheme + 0.0250106 Bactoprenyl diphosphate + 0.00309647 Fe2+ + 0.00309647 fe3 + 0.00309647 ACP + 0.00309647 2-Demethylmenaquinone 8 + 0.0250106 core oligosaccharide lipid A + 0.00309647 Menaquinone 8 + 0.010648 phosphatidylethanolamine dioctadecanoyl + 0.010648 Phosphatidylglycerol dioctadecanoyl + 0.00309647 Ubiquinone-8 + 0.0250106 Peptidoglycan polymer (n subunits) + 0.010648 Diisoheptadecanoylphosphatidylethanolamine + 0.010648 Dianteisoheptadecanoylphosphatidylethanolamine + 0.010648 Diisoheptadecanoylphosphatidylglycerol + 0.010648 Dianteisoheptadecanoylphosphatidylglycerol + 0.010648 Stearoylcardiolipin (B. subtilis) + 0.010648 Isoheptadecanoylcardiolipin (B. subtilis) + 0.010648 Anteisoheptadecanoylcardiolipin (B. subtilis) + Protein biosynthesis + DNA replication + RNA transcription => 40 ADP + 39.9969 Phosphate + 0.48459 PPi + 40 H+ + 0.00309647 Dimethylbenzimidazole + 0.00309647 Cobinamide + Biomass + 0.00309647 apo-ACP + 0.0250106 Peptidoglycan polymer (n-1 subunits) in the cytosol. GramNegativeBiomass auto biomass, no gene assigned.
- Undecaprenyl-diphospho-N-acetylmuramoyl--N-acetylglucosamine-L-ala-D-glu-meso-2-6-diaminopimeloyl-D-ala-D-ala + Peptidoglycan polymer (n-1 subunits) <=> Bactoprenyl diphosphate + Peptidoglycan polymer (n subunits) in the cytosol. Peptidoglycan subunit synthesis, encoded by RPB_RS15160 and RPB_RS17690 and RPB_RS00215.
- Glycerol-3-phosphate + CDP-1,2-dianteisoheptadecanoylglycerol <=> CMP + Dianteisoheptadecanoylphosphatidylglycerophosphate in the cytosol. anteisoheptadecanoyl-CDPdiacylglycerol:sn-glycerol-3-phosphate 3-phosphatidyltransferase (EC 2.7.8.5), encoded by RPB_RS05940 and RPB_RS12535.
- H2O + Dianteisoheptadecanoylphosphatidylglycerophosphate => Phosphate + H+ + Dianteisoheptadecanoylphosphatidylglycerol in the cytosol. anteisoheptadecanoyl-Phosphatidylglycerophosphate phosphohydrolase (EC 3.1.3.27), encoded by RPB_RS14700.
- 2 Dianteisoheptadecanoylphosphatidylglycerol => Glycerol + Anteisoheptadecanoylcardiolipin (B. subtilis) in the cytosol. anteisoheptadecanoyl-cardiolipin synthase, no gene assigned.
- Glycerol-3-phosphate + fa12coa => CoA + 1-anteisoheptadecanoyl-sn-glycerol 3-phosphate in the cytosol. anteisoheptadecanoyl-glycerol-3-phosphate O-acyltransferase (EC 2.3.1.15), encoded by RPB_RS12200 and RPB_RS13350.
- CoA + 2 H+ + 12-methyl-tetra-decanoyl-ACP <=> fa4coa + ACP in the cytosol. 12-methyl-tetra-decanoyl-ACP:[acyl-carrier-protein] transferase (EC 2.3.1.0), encoded by RPB_RS12415.
- Glycerol-3-phosphate + fa4coa => CoA + 1-anteisopentadecanoyl-sn-glycerol 3-phosphate in the cytosol. anteisopentadecanoyl-glycerol-3-phosphate O-acyltransferase (EC 2.3.1.15), encoded by RPB_RS12200 and RPB_RS13350.
- fa4coa + 1-anteisopentadecanoyl-sn-glycerol 3-phosphate => CoA + H+ + 1,2-dianteisopentadecanoyl-sn-glycerol 3-phosphate in the cytosol. anteisopentadecanoyl-1-acylglycerol-3-phosphate O-acyltransferase (EC 2.3.1.51), encoded by RPB_RS04255 and RPB_RS06505.
- CTP + 1,2-dianteisopentadecanoyl-sn-glycerol 3-phosphate <=> PPi + H+ + CDP-1,2-dianteisopentadecanoylglycerol in the cytosol. anteisopentadecanoyl-phosphatidate cytidylyltransferase (EC 2.7.7.41), encoded by RPB_RS14220.
- L-Serine + CDP-1,2-dianteisopentadecanoylglycerol => CMP + 2 H+ + Dianteisopentadecanoylphosphatidylserine in the cytosol. anteisopentadecanoyl-CDPdiacylglycerol-serine O-phosphatidyltransferase (EC 2.7.8.8), encoded by RPB_RS16990.
- 2 H+ + Dianteisopentadecanoylphosphatidylserine <=> CO2 + Dianteisopentadecanoylphosphatidylethanolamine in the cytosol. anteisopentadecanoyl-phosphatidylserine decarboxylase (EC 4.1.1.65), encoded by RPB_RS16995.
- Glycerol-3-phosphate + CDP-1,2-dianteisopentadecanoylglycerol <=> CMP + Dianteisopentadecanoylphosphatidylglycerophosphate in the cytosol. anteisopentadecanoyl-CDPdiacylglycerol:sn-glycerol-3-phosphate 3-phosphatidyltransferase (EC 2.7.8.5), encoded by RPB_RS05940 and RPB_RS12535.
- H2O + Dianteisopentadecanoylphosphatidylglycerophosphate => Phosphate + H+ + Dianteisopentadecanoylphosphatidylglycerol in the cytosol. anteisopentadecanoyl-Phosphatidylglycerophosphate phosphohydrolase (EC 3.1.3.27), encoded by RPB_RS14700.
- ATP + 1,2-Dianteisopentadecanoyl-sn-glycerol <=> ADP + 1,2-dianteisopentadecanoyl-sn-glycerol 3-phosphate in the cytosol. anteisopentadecanoyl-Diacylglycerol kinase (EC 2.7.1.107), encoded by RPB_RS17060.
- CoA + 2 H+ + 12-methyl-tridecanoyl-ACP <=> fa1coa + ACP in the cytosol. 12-methyl-tridecanoyl-ACP:[acyl-carrier-protein] transferase (EC 2.3.1.0), encoded by RPB_RS12415.
- fa1coa + 1-isotetradecanoyl-sn-glycerol 3-phosphate => CoA + H+ + 1,2-diisotetradecanoyl-sn-glycerol 3-phosphate in the cytosol. isotetradecanoyl-1-acylglycerol-3-phosphate O-acyltransferase (EC 2.3.1.51), encoded by RPB_RS04255 and RPB_RS06505.
- CTP + 1,2-diisotetradecanoyl-sn-glycerol 3-phosphate <=> PPi + H+ + CDP-1,2-diisotetradecanoylglycerol in the cytosol. isotetradecanoyl-phosphatidate cytidylyltransferase (EC 2.7.7.41), encoded by RPB_RS14220.
- L-Serine + CDP-1,2-diisotetradecanoylglycerol => CMP + 2 H+ + Diisotetradecanoylphosphatidylserine in the cytosol. isotetradecanoyl-CDPdiacylglycerol-serine O-phosphatidyltransferase (EC 2.7.8.8), encoded by RPB_RS16990.
- 2 H+ + Diisotetradecanoylphosphatidylserine <=> CO2 + Diisotetradecanoylphosphatidylethanolamine in the cytosol. isotetradecanoyl-phosphatidylserine decarboxylase (EC 4.1.1.65), encoded by RPB_RS16995.
- Glycerol-3-phosphate + CDP-1,2-diisotetradecanoylglycerol <=> CMP + Diisotetradecanoylphosphatidylglycerophosphate in the cytosol. isotetradecanoyl-CDPdiacylglycerol:sn-glycerol-3-phosphate 3-phosphatidyltransferase (EC 2.7.8.5), encoded by RPB_RS05940 and RPB_RS12535.
- H2O + Diisotetradecanoylphosphatidylglycerophosphate => Phosphate + H+ + Diisotetradecanoylphosphatidylglycerol in the cytosol. isotetradecanoyl-Phosphatidylglycerophosphate phosphohydrolase (EC 3.1.3.27), encoded by RPB_RS14700.
- ATP + 1,2-Diisotetradecanoyl-sn-glycerol <=> ADP + 1,2-diisotetradecanoyl-sn-glycerol 3-phosphate in the cytosol. isotetradecanoyl-Diacylglycerol kinase (EC 2.7.1.107), encoded by RPB_RS17060.
- Glycerol-3-phosphate + fa1coa => CoA + 1-isotetradecanoyl-sn-glycerol 3-phosphate in the cytosol. isotetradecanoyl-glycerol-3-phosphate O-acyltransferase (EC 2.3.1.15), encoded by RPB_RS12200 and RPB_RS13350.
- CoA + 2 H+ + 15-methyl-hexa-decanoyl-ACP <=> fa11coa + ACP in the cytosol. 15-methyl-hexa-decanoyl-ACP:[acyl-carrier-protein] transferase (EC 2.3.1.0), encoded by RPB_RS12415.
- Glycerol-3-phosphate + fa11coa => CoA + 1-isoheptadecanoyl-sn-glycerol 3-phosphate in the cytosol. isoheptadecanoyl-glycerol-3-phosphate O-acyltransferase (EC 2.3.1.15), encoded by RPB_RS12200 and RPB_RS13350.
- fa11coa + 1-isoheptadecanoyl-sn-glycerol 3-phosphate => CoA + H+ + 1,2-diisoheptadecanoyl-sn-glycerol 3-phosphate in the cytosol. isoheptadecanoyl-1-acylglycerol-3-phosphate O-acyltransferase (EC 2.3.1.51), encoded by RPB_RS04255 and RPB_RS06505.
- ATP + 1,2-Diisoheptadecanoyl-sn-glycerol <=> ADP + 1,2-diisoheptadecanoyl-sn-glycerol 3-phosphate in the cytosol. isoheptadecanoyl-Diacylglycerol kinase (EC 2.7.1.107), encoded by RPB_RS17060.
- CTP + 1,2-diisoheptadecanoyl-sn-glycerol 3-phosphate <=> PPi + H+ + CDP-1,2-diisoheptadecanoylglycerol in the cytosol. isoheptadecanoyl-phosphatidate cytidylyltransferase (EC 2.7.7.41), encoded by RPB_RS14220.
- L-Serine + CDP-1,2-diisoheptadecanoylglycerol => CMP + 2 H+ + Diisoheptadecanoylphosphatidylserine in the cytosol. isoheptadecanoyl-CDPdiacylglycerol-serine O-phosphatidyltransferase (EC 2.7.8.8), encoded by RPB_RS16990.
- 2 H+ + Diisoheptadecanoylphosphatidylserine <=> CO2 + Diisoheptadecanoylphosphatidylethanolamine in the cytosol. isoheptadecanoyl-phosphatidylserine decarboxylase (EC 4.1.1.65), encoded by RPB_RS16995.
- Glycerol-3-phosphate + CDP-1,2-diisoheptadecanoylglycerol <=> CMP + Diisoheptadecanoylphosphatidylglycerophosphate in the cytosol. isoheptadecanoyl-CDPdiacylglycerol:sn-glycerol-3-phosphate 3-phosphatidyltransferase (EC 2.7.8.5), encoded by RPB_RS05940 and RPB_RS12535.
- H2O + Diisoheptadecanoylphosphatidylglycerophosphate => Phosphate + H+ + Diisoheptadecanoylphosphatidylglycerol in the cytosol. isoheptadecanoyl-Phosphatidylglycerophosphate phosphohydrolase (EC 3.1.3.27), encoded by RPB_RS14700.
- 2 Diisoheptadecanoylphosphatidylglycerol => Glycerol + Isoheptadecanoylcardiolipin (B. subtilis) in the cytosol. isoheptadecanoyl-cardiolipin synthase, no gene assigned.
- Isovaleryl-CoA + ACP <=> CoA + H+ + isovaleryl-ACP in the cytosol. 3-methylbutanoyl-CoA:[acyl-carrier-protein] transferase (EC 2.3.1.0), encoded by RPB_RS12415.
- Malonyl-acyl-carrierprotein- + isovaleryl-ACP => CO2 + ACP + 5-methyl-3-oxo-hexanoyl-ACP in the cytosol. 3-methylbutanoyl-ACP:malonyl-[acyl-carrier-protein] C-acyltransferase (decarboxylating) (EC 2.3.1.0), encoded by RPB_RS12430 and RPB_RS13355 and RPB_RS16940 and RPB_RS20775.
- Lauroyl-CoA + ACP => CoA + Dodecanoyl-ACP in the cytosol. [Acyl-carrier-protein] acetyltransferase, no gene assigned.
- NADPH + H+ + 5-methyl-3-oxo-hexanoyl-ACP <=> NADP + 5-methyl-3-hydroxy-hexanoyl-ACP in the cytosol. 5-methyl-3-oxo-hexanoyl-ACP:NADP+ oxidoreductase (EC 1.1.1.0), encoded by RPB_RS15735 and RPB_RS15510 and RPB_RS12420 and RPB_RS02665 and RPB_RS05035 and RPB_RS20530 and RPB_RS22105 and RPB_RS19645.
- 5-methyl-3-hydroxy-hexanoyl-ACP => H2O + 5-methyl-trans-hex-2-enoyl-ACP in the cytosol. 5-methyl-3-hydroxy-hexanoyl-ACP hydro-lyase (EC 4.2.1.0), no gene assigned.
- NADH + H+ + 5-methyl-trans-hex-2-enoyl-ACP => NAD + 5-methyl-hexanoyl-ACP in the cytosol. 5-methyl-trans-hex-2-enoyl-ACP:NAD+ oxidoreductase (A-specific) (EC 1.3.1.0), encoded by RPB_RS03105 and RPB_RS05190 and RPB_RS06115 and RPB_RS16345.
- Malonyl-acyl-carrierprotein- + 5-methyl-hexanoyl-ACP => CO2 + ACP + 7-methyl-3-oxo-octanoyl-ACP in the cytosol. 5-methyl-hexanoyl-ACP:malonyl-[acyl-carrier-protein] C-acyltransferase (decarboxylating) (EC 2.3.1.0), encoded by RPB_RS12430 and RPB_RS13355 and RPB_RS16940 and RPB_RS20775.
- NADPH + H+ + 7-methyl-3-oxo-octanoyl-ACP <=> NADP + 7-methyl-3-hydroxy-octanoyl-ACP in the cytosol. 7-methyl-3-oxo-octanoyl-ACP:NADP+ oxidoreductase (EC 1.1.1.0), encoded by RPB_RS15735 and RPB_RS15510 and RPB_RS12420 and RPB_RS02665 and RPB_RS20530 and RPB_RS05035 and RPB_RS22105 and RPB_RS19645.
- 7-methyl-3-hydroxy-octanoyl-ACP => H2O + 7-methyl-trans-oct-2-enoyl-ACP in the cytosol. 7-methyl-3-hydroxy-octanoyl-ACP hydro-lyase (EC 4.2.1.0), no gene assigned.
- NADH + H+ + 7-methyl-trans-oct-2-enoyl-ACP => NAD + 7-methyl-octanoyl-ACP in the cytosol. 7-methyl-trans-oct-2-enoyl-ACP:NAD+ oxidoreductase (A-specific) (EC 1.3.1.0), encoded by RPB_RS03105 and RPB_RS05190 and RPB_RS16345 and RPB_RS06115.
- Malonyl-acyl-carrierprotein- + 7-methyl-octanoyl-ACP => CO2 + ACP + 9-methyl-3-oxo-decanoyl-ACP in the cytosol. 7-methyl-octanoyl-ACP:malonyl-[acyl-carrier-protein] C-acyltransferase (decarboxylating) (EC 2.3.1.0), encoded by RPB_RS12430 and RPB_RS16940 and RPB_RS13355 and RPB_RS20775.
- NADPH + H+ + 9-methyl-3-oxo-decanoyl-ACP <=> NADP + 9-methyl-3-hydroxy-decanoyl-ACP in the cytosol. 9-methyl-3-oxo-decanoyl-ACP:NADP+ oxidoreductase (EC 1.1.1.0), encoded by RPB_RS15735 and RPB_RS15510 and RPB_RS12420 and RPB_RS02665 and RPB_RS20530 and RPB_RS05035 and RPB_RS22105 and RPB_RS19645.
- 9-methyl-3-hydroxy-decanoyl-ACP => H2O + 9-methyl-trans-dec-2-enoyl-ACP in the cytosol. 9-methyl-3-hydroxy-decanoyl-ACP hydro-lyase (EC 4.2.1.0), no gene assigned.
- NADH + H+ + 9-methyl-trans-dec-2-enoyl-ACP => NAD + 9-methyl-decanoyl-ACP in the cytosol. 9-methyl-trans-dec-2-enoyl-ACP:NAD+ oxidoreductase (A-specific) (EC 1.3.1.0), encoded by RPB_RS03105 and RPB_RS05190 and RPB_RS16345 and RPB_RS06115.
- Malonyl-acyl-carrierprotein- + 9-methyl-decanoyl-ACP => CO2 + ACP + 11-methyl-3-oxo-dodecanoyl-ACP in the cytosol. 9-methyl-decanoyl-ACP:malonyl-[acyl-carrier-protein] C-acyltransferase (decarboxylating) (EC 2.3.1.0), encoded by RPB_RS12430 and RPB_RS13355 and RPB_RS16940 and RPB_RS20775.
- NADPH + H+ + 11-methyl-3-oxo-dodecanoyl-ACP <=> NADP + 11-methyl-3-hydroxy-dodecanoyl-ACP in the cytosol. 11-methyl-3-oxo-dodecanoyl-ACP:NADP+ oxidoreductase (EC 1.1.1.0), encoded by RPB_RS15735 and RPB_RS15510 and RPB_RS12420 and RPB_RS02665 and RPB_RS05035 and RPB_RS20530 and RPB_RS22105 and RPB_RS19645.
- 11-methyl-3-hydroxy-dodecanoyl-ACP => H2O + 11-methyl-trans-dodec-2-enoyl-ACP in the cytosol. 11-methyl-3-hydroxy-dodecanoyl-ACP hydro-lyase (EC 4.2.1.0), no gene assigned.
- NADH + H+ + 11-methyl-trans-dodec-2-enoyl-ACP => NAD + 11-methyl-dodecanoyl-ACP in the cytosol. 11-methyl-trans-dodec-2-enoyl-ACP:NAD+ oxidoreductase (A-specific) (EC 1.3.1.0), encoded by RPB_RS03105 and RPB_RS05190 and RPB_RS16345 and RPB_RS06115.
- Malonyl-acyl-carrierprotein- + 11-methyl-dodecanoyl-ACP => CO2 + ACP + 13-methyl-3-oxo-tetra-decanoyl-ACP in the cytosol. 11-methyl-dodecanoyl-ACP:malonyl-[acyl-carrier-protein] C-acyltransferase (decarboxylating) (EC 2.3.1.0), encoded by RPB_RS12430 and RPB_RS13355 and RPB_RS16940 and RPB_RS20775.
- NADPH + H+ + 13-methyl-3-oxo-tetra-decanoyl-ACP <=> NADP + 13-methyl-3-hydroxy-tetra-decanoyl-ACP in the cytosol. 13-methyl-3-oxo-tetra-decanoyl-ACP:NADP+ oxidoreductase (EC 1.1.1.0), encoded by RPB_RS15735 and RPB_RS15510 and RPB_RS12420 and RPB_RS02665 and RPB_RS20530 and RPB_RS05035 and RPB_RS22105 and RPB_RS19645.
- 13-methyl-3-hydroxy-tetra-decanoyl-ACP => H2O + 13-methyl-trans-tetra-dec-2-enoyl-ACP in the cytosol. 13-methyl-3-hydroxy-tetra-decanoyl-ACP hydro-lyase (EC 4.2.1.0), no gene assigned.
- NADH + H+ + 13-methyl-trans-tetra-dec-2-enoyl-ACP => NAD + 13-methyl-tetra-decanoyl-ACP in the cytosol. 13-methyl-trans-tetra-dec-2-enoyl-ACP:NAD+ oxidoreductase (A-specific) (EC 1.3.1.0), encoded by RPB_RS03105 and RPB_RS05190 and RPB_RS06115 and RPB_RS16345.
- Malonyl-acyl-carrierprotein- + 13-methyl-tetra-decanoyl-ACP => CO2 + ACP + 15-methyl-3-oxo-hexa-decanoyl-ACP in the cytosol. 13-methyl-tetra-decanoyl-ACP:malonyl-[acyl-carrier-protein] C-acyltransferase (decarboxylating) (EC 2.3.1.0), encoded by RPB_RS12430 and RPB_RS13355 and RPB_RS16940 and RPB_RS20775.
- NADPH + H+ + 15-methyl-3-oxo-hexa-decanoyl-ACP <=> NADP + 15-methyl-3-hydroxy-hexa-decanoyl-ACP in the cytosol. 15-methyl-3-oxo-hexa-decanoyl-ACP:NADP+ oxidoreductase (EC 1.1.1.0), encoded by RPB_RS15735 and RPB_RS15510 and RPB_RS12420 and RPB_RS02665 and RPB_RS05035 and RPB_RS20530 and RPB_RS22105 and RPB_RS19645.
- 15-methyl-3-hydroxy-hexa-decanoyl-ACP => H2O + 15-methyl-trans-hexa-dec-2-enoyl-ACP in the cytosol. 15-methyl-3-hydroxy-hexa-decanoyl-ACP hydro-lyase (EC 4.2.1.0), no gene assigned.
- NADH + H+ + 15-methyl-trans-hexa-dec-2-enoyl-ACP => NAD + 15-methyl-hexa-decanoyl-ACP in the cytosol. 15-methyl-trans-hexa-dec-2-enoyl-ACP:NAD+ oxidoreductase (A-specific) (EC 1.3.1.0), encoded by RPB_RS03105 and RPB_RS05190 and RPB_RS06115 and RPB_RS16345.
- NADPH + H+ + 4-methyl-3-oxo-pentanoyl-ACP <=> NADP + 4-methyl-3-hydroxy-pentanoyl-ACP in the cytosol. 4-methyl-3-oxo-pentanoyl-ACP:NADP+ oxidoreductase (EC 1.1.1.0), encoded by RPB_RS15735 and RPB_RS15510 and RPB_RS12420 and RPB_RS02665 and RPB_RS05035 and RPB_RS20530 and RPB_RS22105 and RPB_RS19645.
- NADPH + H+ + 4-methyl-3-oxo-hexanoyl-ACP <=> NADP + 4-methyl-3-hydroxy-hexanoyl-ACP in the cytosol. 4-methyl-3-oxo-hexanoyl-ACP:NADP+ oxidoreductase (EC 1.1.1.0), encoded by RPB_RS15735 and RPB_RS15510 and RPB_RS12420 and RPB_RS02665 and RPB_RS20530 and RPB_RS05035 and RPB_RS22105 and RPB_RS19645.
- 4-methyl-3-hydroxy-hexanoyl-ACP => H2O + 4-methyl-trans-hex-2-enoyl-ACP in the cytosol. 4-methyl-3-hydroxy-hexanoyl-ACP hydro-lyase (EC 4.2.1.0), no gene assigned.
- NADH + H+ + 4-methyl-trans-hex-2-enoyl-ACP => NAD + 4-methyl-hexanoyl-ACP in the cytosol. 4-methyl-trans-hex-2-enoyl-ACP:NAD+ oxidoreductase (A-specific) (EC 1.3.1.0), encoded by RPB_RS03105 and RPB_RS05190 and RPB_RS06115 and RPB_RS16345.
- Malonyl-acyl-carrierprotein- + 4-methyl-hexanoyl-ACP => CO2 + ACP + 6-methyl-3-oxo-octanoyl-ACP in the cytosol. 4-methyl-hexanoyl-ACP:malonyl-[acyl-carrier-protein] C-acyltransferase (decarboxylating) (EC 2.3.1.0), encoded by RPB_RS12430 and RPB_RS13355 and RPB_RS16940 and RPB_RS20775.
- NADPH + H+ + 6-methyl-3-oxo-octanoyl-ACP <=> NADP + 6-methyl-3-hydroxy-octanoyl-ACP in the cytosol. 6-methyl-3-oxo-octanoyl-ACP:NADP+ oxidoreductase (EC 1.1.1.0), encoded by RPB_RS15735 and RPB_RS15510 and RPB_RS12420 and RPB_RS02665 and RPB_RS20530 and RPB_RS05035 and RPB_RS22105 and RPB_RS19645.
- 6-methyl-3-hydroxy-octanoyl-ACP => H2O + 6-methyl-trans-oct-2-enoyl-ACP in the cytosol. 6-methyl-3-hydroxy-octanoyl-ACP hydro-lyase (EC 4.2.1.0), no gene assigned.
- NADH + H+ + 6-methyl-trans-oct-2-enoyl-ACP => NAD + 6-methyl-octanoyl-ACP in the cytosol. 6-methyl-trans-oct-2-enoyl-ACP:NAD+ oxidoreductase (A-specific) (EC 1.3.1.0), encoded by RPB_RS03105 and RPB_RS05190 and RPB_RS16345 and RPB_RS06115.
- Malonyl-acyl-carrierprotein- + 6-methyl-octanoyl-ACP => CO2 + ACP + 8-methyl-3-oxo-decanoyl-ACP in the cytosol. 6-methyl-octanoyl-ACP:malonyl-[acyl-carrier-protein] C-acyltransferase (decarboxylating) (EC 2.3.1.0), encoded by RPB_RS12430 and RPB_RS13355 and RPB_RS16940 and RPB_RS20775.
- NADPH + H+ + 8-methyl-3-oxo-decanoyl-ACP <=> NADP + 8-methyl-3-hydroxy-decanoyl-ACP in the cytosol. 8-methyl-3-oxo-decanoyl-ACP:NADP+ oxidoreductase (EC 1.1.1.0), encoded by RPB_RS15735 and RPB_RS15510 and RPB_RS12420 and RPB_RS02665 and RPB_RS05035 and RPB_RS20530 and RPB_RS22105 and RPB_RS19645.
- 8-methyl-3-hydroxy-decanoyl-ACP => H2O + 8-methyl-trans-dec-2-enoyl-ACP in the cytosol. 8-methyl-3-hydroxy-decanoyl-ACP hydro-lyase (EC 4.2.1.0), no gene assigned.
- NADH + H+ + 8-methyl-trans-dec-2-enoyl-ACP => NAD + 8-methyl-decanoyl-ACP in the cytosol. 8-methyl-trans-dec-2-enoyl-ACP:NAD+ oxidoreductase (A-specific) (EC 1.3.1.0), encoded by RPB_RS03105 and RPB_RS05190 and RPB_RS06115 and RPB_RS16345.
- Malonyl-acyl-carrierprotein- + 8-methyl-decanoyl-ACP => CO2 + ACP + 10-methyl-3-oxo-dodecanoyl-ACP in the cytosol. 8-methyl-decanoyl-ACP:malonyl-[acyl-carrier-protein] C-acyltransferase (decarboxylating) (EC 2.3.1.0), encoded by RPB_RS12430 and RPB_RS13355 and RPB_RS16940 and RPB_RS20775.